Cardiolipin Biosynthesis CL(18:0/16:1(9Z)/18:0/18:1(9Z)) (SMP0069428, PW070441)

Organism: Mus musculus
Category: Metabolite Pathway / Metabolic
Propagated by homology from SMP0027979

Steps
1. NADH + Dihydroxyacetone phosphate + Hydrogen Ion => NAD + Glycerol 3-phosphate; enzyme: Glycerol-3-phosphate dehydrogenase [NAD(+)], cytoplasmic (Gpd1)
2. Stearoyl-CoA + Glycerol 3-phosphate => Coenzyme A + LPA(18:0/0:0); enzyme: Glycerol-3-phosphate acyltransferase 1, mitochondrial (Gpam)
3. LPA(18:0/0:0) + Palmitoleyl-CoA => Coenzyme A + PA(18:0/16:1(9Z)); enzyme: 1-acyl-sn-glycerol-3-phosphate acyltransferase epsilon (Agpat5)
4. Transport: PA(18:0/16:1(9Z)) [Mitochondrial Outer Membrane] => PA(18:0/16:1(9Z)) [Mitochondrial Inner Membrane]
5. Cytidine triphosphate + PA(18:0/16:1(9Z)) => Pyrophosphate + CDP-DG(18:0/16:1(9Z)); enzyme: Phosphatidate cytidylyltransferase 2 (Cds2); EC 2.7.7.41
6. CDP-DG(18:0/16:1(9Z)) + Glycerol 3-phosphate => Cytidine monophosphate + PGP(18:0/16:1(9Z)); enzyme: CDP-diacylglycerol--glycerol-3-phosphate 3-phosphatidyltransferase, mitochondrial (Pgs1); EC 2.7.8.5
7. Water + PGP(18:0/16:1(9Z)) => PG(18:0/16:1(9Z)) + Phosphate; enzyme: Phosphatidylglycerophosphatase and protein-tyrosine phosphatase 1 (Ptpmt1)
8. CDP-DG(18:0/18:1(9Z)) + PG(18:0/16:1(9Z)) => Cytidine monophosphate + CL(18:0/16:1(9Z)/18:0/18:1(9Z)); enzyme: Cardiolipin synthase (CMP-forming) (Crls1)

Linked pathways
Glycolysis via Dihydroxyacetone phosphate

Proteins
Glycerol-3-phosphate acyltransferase 1, mitochondrial (Gpam, Q61586); Phosphatidylglycerophosphatase and protein-tyrosine phosphatase 1 (Ptpmt1, Q66GT5); CDP-diacylglycerol--glycerol-3-phosphate 3-phosphatidyltransferase, mitochondrial (Pgs1, Q8BHF7); Phosphatidate cytidylyltransferase 2 (Cds2, Q99L43); 1-acyl-sn-glycerol-3-phosphate acyltransferase epsilon (Agpat5, Q9D1E8); Cardiolipin synthase (CMP-forming) (Crls1, Q80ZM8); Glycerol-3-phosphate dehydrogenase [NAD(+)], cytoplasmic (Gpd1, P13707)

Metabolites
CDP-DG(18:0/16:1(9Z)); CDP-DG(18:0/18:1(9Z)); CL(18:0/16:1(9Z)/18:0/18:1(9Z)); Coenzyme A; Cytidine monophosphate; Cytidine triphosphate; Dihydroxyacetone phosphate; Glycerol 3-phosphate; Hydrogen Ion; LPA(18:0/0:0); NAD; NADH; PA(18:0/16:1(9Z)); PG(18:0/16:1(9Z)); PGP(18:0/16:1(9Z)); Palmitoleyl-CoA; Phosphate; Pyrophosphate; Stearoyl-CoA; Water

Summary
Cardiolipin (CL) is an important component of the inner mitochondrial membrane where it constitutes about 20% of the total lipid composition. It is essential for the optimal function of numerous enzymes that are involved in mitochondrial energy metabolism (Wikipedia). Cardiolipin biosynthesis occurs mainly in the mitochondria, but there also exists an alternative synthesis route for CDP-diacylglycerol that takes place in the endoplasmic reticulum. This second route may supplement this pathway. All membrane-localized enzymes are coloured dark green in the image. First, dihydroxyacetone phosphate (or glycerone phosphate) from glycolysis is used by the cytosolic enzyme glycerol-3-phosphate dehydrogenase [NAD(+)] to synthesize sn-glycerol 3-phosphate. Second, the mitochondrial outer membrane enzyme glycerol-3-phosphate acyltransferase esterifies an acyl-group to the sn-1 position of sn-glycerol 3-phosphate to form 1-acyl-sn-glycerol 3-phosphate (lysophosphatidic acid or LPA). Third, the enzyme 1-acyl-sn-glycerol-3-phosphate acyltransferase converts LPA into phosphatidic acid (PA or 1,2-diacyl-sn-glycerol 3-phosphate) by esterifying an acyl-group to the sn-2 position of the glycerol backbone. PA is then transferred to the inner mitochondrial membrane to continue cardiolipin synthesis. Fourth, magnesium-dependent phosphatidate cytidylyltransferase catalyzes the conversion of PA into CDP-diacylglycerol. Fifth, CDP-diacylglycerol--glycerol-3-phosphate 3-phosphatidyltransferase synthesizes phosphatidylglycerophosphate (PGP). Sixth, phosphatidylglycerophosphatase and protein-tyrosine phosphatase dephosphorylates PGP to form phosphatidylglycerol (PG). Last, cardiolipin synthase catalyzes the synthesis of cardiolipin by transferring a phosphatidyl group from a second CDP-diacylglycerol to PG. It requires a divalent metal cation cofactor.

References
PMID 22409430